Vitamin B6 metabolism in Bifidobacterium animalis
Subsystem of 28025.0 (lanl/friendlyNets), a genome-scale metabolic model of Bifidobacterium animalis. It holds 6 reactions and 7 genes.
The model file names no subsystems; reactions are grouped by the subsystem or pathway that their identifiers have in BiGG, VMH, KEGG or MetaCyc, so a group may be only a fragment of its pathway.

- Pyridoxal + ATP → Pyridoxal phosphate + ADP + H+ in the cytosol. ATP:pyridoxal 5'-phosphotransferase (EC 2.7.1.35), encoded by UQE63052.1.
- 4-(Phosphonooxy)-threonine + H2O → 4-Hydroxy-L-threonine + Phosphate in the cytosol. O-Phospho-4-hydroxy-L-threonine phospho-lyase (adding water) (EC 4.2.3.1), encoded by UQE63328.1.
- Pyridoxol + ATP → Pyridoxine phosphate + ADP + H+ in the cytosol. ATP:pyridoxine 5'-phosphotransferase (EC 2.7.1.-, 2.7.1.35), encoded by UQE63052.1.
- PM + ATP → Pyridoxamine phosphate + ADP + H+ in the cytosol. ATP:pyridoxal 5'-phosphotransferase (EC 2.7.1.35), encoded by UQE63052.1.
- L-Glutamine + Glyceraldehyde3-phosphate + D-Ribulose5-phosphate → 3 H2O + Phosphate + Pyridoxal phosphate + L-Glutamate + H+ in the cytosol. Pyridoxal 5-phosphate synthase, encoded by UQE62759.1 or UQE62770.1 or UQE62760.1 or UQE62771.1.
- 2-Oxoglutarate + 4-(Phosphonooxy)-threonine ⇌ 2-Oxo-3-hydroxy-4-phosphobutanoate + L-Glutamate in the cytosol. O-Phospho-4-hydroxy-L-threonine:2-oxoglutarate aminotransferase (EC 2.6.1.52), encoded by UQE63591.1.

Genes: UQE63052.1, UQE63328.1, UQE62759.1, UQE62770.1, UQE62760.1, UQE62771.1, UQE63591.1